enterocyte_VMH_v3 (Anna-cell/mimeco): VITAMIN A METABOLISM
Organism: Homo sapiens
4 reactions and 9 genes.
The model file names no subsystems; reactions are grouped by the subsystem or pathway that their identifiers have in BiGG, VMH, KEGG or MetaCyc, so a group may be only a fragment of its pathway.

reaction | equation | compartment | EC | gene rule | PMID
retinol dehydrogenase (all-trans) | Nicotinamide adenine dinucleotide + All-trans-Retinol ⇌ proton + Nicotinamide adenine dinucleotide - reduced + All-trans-Retinal | cytosol | 1.1.1.1, 1.1.1.105 | RDH5 or RDH16 | -
retinal dehydrogenase | H2O + Nicotinamide adenine dinucleotide + All-trans-Retinal ⇌ 2 proton + Nicotinamide adenine dinucleotide - reduced + all-trans-retinoate | cytosol | 1.2.1.36 | - | -
retinal dehydrogenase (NADPH) | H2O + Nicotinamide adenine dinucleotide phosphate + All-trans-Retinal ⇌ 2 proton + Nicotinamide adenine dinucleotide phosphate - reduced + all-trans-retinoate | cytosol | - | - | -
retinol dehydrogenase (all-trans,NADPH) | Nicotinamide adenine dinucleotide phosphate + All-trans-Retinol ⇌ proton + Nicotinamide adenine dinucleotide phosphate - reduced + All-trans-Retinal | cytosol | 1.1.1.-, 1.1.1.300 | RDH10 or RDH13 or RDH12 or RDH11 or SDR16C5 or RDH14 or RDH8 | -

Genes: RDH5, RDH16, RDH10, RDH13, RDH12, RDH11, SDR16C5, RDH14, RDH8